One subsystem of KBase model GCF_000022125.1, a genome-scale metabolic model of Desulfovibrio desulfuricans ATCC 27774: 6 reactions and 5 genes.
The model file names no subsystems; reactions are grouped by the subsystem or pathway that their identifiers have in BiGG, VMH, KEGG or MetaCyc, so a group may be only a fragment of its pathway.

1. ATP:4-amino-5-hydroxymethyl-2-methylpyrimidine 5-phosphotransferase, EC 2.7.1.49
   ATP + Toxopyrimidine <=> ADP + H+ + 4-Amino-5-phosphomethyl-2-methylpyrimidine  (cytosol)
   Genes: DDES_RS03690
   KEGG R03471

2. ATP:4-amino-2-methyl-5-phosphomethylpyrimidine phosphotransferase, EC 2.7.4.7
   ATP + H+ + 4-Amino-5-phosphomethyl-2-methylpyrimidine <=> ADP + 4-Amino-2-methyl-5-diphosphomethylpyrimidine  (cytosol)
   Genes: DDES_RS03690
   KEGG R04509

3. 2-methyl-4-amino-5-hydroxymethylpyrimidine-diphosphate:4-methyl-5-(2-phosphoethyl)-thiazole 2-methyl-4-aminopyridine-5-methenyltransferase, EC 2.5.1.3
   4-Methyl-5--2-phosphoethyl-thiazole + 4-Amino-2-methyl-5-diphosphomethylpyrimidine <=> PPi + Thiamine phosphate  (cytosol)
   Genes: DDES_RS01110
   KEGG R03223

4. ATP:thiamin-phosphate phosphotransferase, EC 2.7.4.16
   ATP + H+ + Thiamine phosphate <=> ADP + TPP  (cytosol)
   Genes: DDES_RS00370
   KEGG R00617

5. 1-Deoxy-D-xylulose-5-phosphate pyruvate-lyase (carboxylating), EC 2.2.1.7
   Pyruvate + H+ + Glyceraldehyde3-phosphate => CO2 + 1-deoxy-D-xylulose5-phosphate  (cytosol)
   Genes: DDES_RS05065
   KEGG R05636

6. ATP:4-methyl-5-(2-hydroxyethyl)-thiazole 2-phosphotransferase, EC 2.7.1.50
   ATP + 4-Methyl-5--2-hydroxyethyl-thiazole <=> ADP + H+ + 4-Methyl-5--2-phosphoethyl-thiazole  (cytosol)
   Genes: DDES_RS02450
   KEGG R04448

Genes: DDES_RS01110, DDES_RS03690, DDES_RS05065, DDES_RS02450, DDES_RS00370

Subsystem: Thiamine metabolism